# Nitrogen cycle - Corynebacterium pseudotuberculosis PAT10
KEGG pathway cpz01310
Organism: Corynebacterium pseudotuberculosis PAT10 (Prokaryotes > Bacteria > Actinomycetota > Corynebacterium)
The steps and any description are KEGG's general ones. This genome's genes are matched to them by orthology.
Class: Pathway map

Reactions:
* Nitrite => Nitric oxide. Nitric oxide + H2O + Ferricytochrome c <=> Nitrite + Ferrocytochrome c + H+ (R00783, EC 1.7.2.1). Catalysed by nitrite reductase (NO-forming): aniA (CpPAT10_0562).
* Nitrite => Nitric oxide. Nitric oxide + H2O + Oxidized azurin <=> Nitrite + Reduced azurin + H+ (R00785, EC 1.7.2.1). Catalysed by nitrite reductase (NO-forming): aniA.
* Nitric oxide => Nitrous oxide. 2 Nitric oxide + 2 Ferrocytochrome c + 2 H+ <=> Nitrous oxide + 2 Ferricytochrome c + H2O (R00294, EC 1.7.2.5). Catalysed by nitric oxide reductase subunit B: norB (CpPAT10_0127).
* Nitrite => Ammonia. Ammonia + 2 H2O + 6 Ferricytochrome c <=> Nitrite + 6 Ferrocytochrome c + 6 H+ (R05712, EC 1.7.2.2). Catalysed by nitrite reductase (cytochrome c-552): nrfA (CpPAT10_1850); cytochrome c nitrite reductase small subunit: nrfC (CpPAT10_1851).
